A KEGG organism pathway
Organism: Acetobacter pasteurianus IFO 3283-26 (Prokaryotes > Bacteria > Alphaproteobacteria > Acetobacter)
Projected from a reference pathway through KEGG orthologs, so not all of it need apply to this organism.
Only part of this genome's gene assignments is listed here.

Reaction sequence 1
(1) L-Glutamate => gamma-L-Glutamyl-L-cysteine. ATP + L-Glutamate + L-Cysteine <=> ADP + Orthophosphate + gamma-L-Glutamyl-L-cysteine (R00894, EC 6.3.2.2). Catalysed by glutamate---cysteine ligase: APA26_17270.
(2) gamma-L-Glutamyl-L-cysteine => Glutathione. ATP + gamma-L-Glutamyl-L-cysteine + Glycine <=> ADP + Orthophosphate + Glutathione (R00497, EC 6.3.2.3). Catalysed by glutathione synthase: APA26_16860.

Further reactions
- 5-Oxoproline => L-Glutamate. ATP + 5-Oxoproline + 2 H2O <=> ADP + Orthophosphate + L-Glutamate (R00251, EC 3.5.2.9). Catalysed by 5-oxoprolinase (ATP-hydrolysing) subunit A: APA26_20680; 5-oxoprolinase (ATP-hydrolysing) subunit C: APA26_20690.
- NADPH + Glutathione disulfide => NADP+ + Glutathione. 2 Glutathione + NADP+ <=> Glutathione disulfide + NADPH + H+ (R00115, EC 1.8.1.7). Catalysed by glutathione reductase (NADPH): APA26_01050.
- Glutathione => Glutathione disulfide. Hydrogen peroxide + 2 Glutathione <=> Glutathione disulfide + 2 H2O (R00274, EC 1.11.1.9). Catalysed by glutathione peroxidase: APA26_16240.
- Glutathione => Cys-Gly + L-Glutamate. Glutathione + H2O <=> Cys-Gly + L-Glutamate (R00494, EC 3.4.19.13). Catalysed by gamma-glutamyltranspeptidase / glutathione hydrolase: APA26_00430, APA26_02770.
- Cys-Gly => Glycine + L-Cysteine. Cys-Gly + H2O <=> L-Cysteine + Glycine (R00899, EC 3.4.11.1). Catalysed by leucyl aminopeptidase: APA26_00970, APA26_07210.
- Glutathione + L-Amino acid => (5-L-Glutamyl)-L-amino acid + Cys-Gly. Glutathione + L-Amino acid <=> Cys-Gly + (5-L-Glutamyl)-L-amino acid (R01262, EC 2.3.2.2). Catalysed by gamma-glutamyltranspeptidase / glutathione hydrolase: APA26_00430, APA26_02770.
- RX + Glutathione => R-S-Glutathione. RX + Glutathione <=> Halide + R-S-Glutathione (R03522, EC 2.5.1.18). Catalysed by glutathione S-transferase: APA26_10080, APA26_14780, APA26_25980, APA26_26620.
- R-S-Glutathione => R-S-Cysteinylglycine + L-Glutamate. R-S-Glutathione + H2O <=> R-S-Cysteinylglycine + L-Glutamate (R03916, EC 2.3.2.2). Catalysed by gamma-glutamyltranspeptidase / glutathione hydrolase: APA26_00430, APA26_02770.
- R-S-Cysteinylglycine => S-Substituted L-cysteine + Glycine. R-S-Cysteinylglycine + H2O <=> S-Substituted L-cysteine + Glycine (R04951, EC 3.4.11.1). Catalysed by leucyl aminopeptidase: APA26_00970, APA26_07210.
- NADP+ => NADPH. Isocitrate + NADP+ <=> 2-Oxoglutarate + CO2 + NADPH + H+ (R00267, EC 1.1.1.42). Catalysed by isocitrate dehydrogenase: APA26_06250.
- NADP+ => NADPH. 6-Phospho-D-gluconate + NADP+ <=> D-Ribulose 5-phosphate + CO2 + NADPH + H+ (R01528, EC 1.1.1.44). Catalysed by 6-phosphogluconate dehydrogenase: APA26_23130.
- NADP+ => NADPH. beta-D-Glucose 6-phosphate + NADP+ <=> D-Glucono-1,5-lactone 6-phosphate + NADPH + H+ (R02736, EC 1.1.1.363, 1.1.1.49). Catalysed by glucose-6-phosphate 1-dehydrogenase: APA26_18870.
- L-Ornithine => Putrescine. L-Ornithine <=> Putrescine + CO2 (R00670, EC 4.1.1.17). Catalysed by ornithine decarboxylase: APA26_25160.
- Putrescine => Spermidine. S-Adenosylmethioninamine + Putrescine <=> 5'-Methylthioadenosine + Spermidine (R01920, EC 2.5.1.16). Catalysed by spermidine synthase: APA26_24250.
- Cadaverine => Aminopropylcadaverine. S-Adenosylmethioninamine + Cadaverine <=> 5'-Methylthioadenosine + Aminopropylcadaverine (R08359, EC 2.5.1.16). Catalysed by spermidine synthase: APA26_24250.

The pathway described above: Glutathione metabolism - Acetobacter pasteurianus IFO 3283-26
KEGG pathway apx00480
Class: Metabolism > Metabolism of other amino acids

Modules complete in this genome
- Glutathione biosynthesis, glutamate => glutathione (M00118)
